One subsystem of GCA_030296915.1 (dienerlab/2026_strain_course), a genome-scale metabolic model of an organism or community that the file does not name: 3 reactions and 4 genes.

- Chorismate => Prephenate in the cytosol. Chorismate pyruvatemutase (EC 5.4.99.5), encoded by AP028031_1_190. KEGG R01715; MetaNetX MNXR96708.
- Oxaloacetate + Pretyrosine <=> L-Aspartate + Prephenate in the cytosol. L-arogenate:2-oxoglutarate aminotransferase (EC 2.6.1.1, 2.6.1.57, 2.6.1.27), encoded by AP028031_1_2245 or AP028031_1_2502 or AP028031_1_968. KEGG R01731; MetaNetX MNXR107146.
- 2-Oxoglutarate + Pretyrosine <=> L-Glutamate + Prephenate in the cytosol. L-arogenate:2-oxoglutarate aminotransferase (EC 2.6.1.79), encoded by AP028031_1_2502. KEGG R07276; MetaNetX MNXR110959.

Subsystem: L-phenylalanine biosynthesis II